De Novo Triacylglycerol Biosynthesis TG(20:0/20:3(8Z,11Z,14Z)/14:1(9Z)) (SMP0033825, PW034727)

Organism: Homo sapiens
Category: Metabolic

Description
A triglyceride (TG, triacylglycerol, TAG, or triacylglyceride) is an ester derived from glycerol and three fatty acids. Triglycerides are the main constituents of body fat in humans and other animals, as well as vegetable fat. They are also present in the blood to enable the bidirectional transference of adipose fat and blood glucose from the liver, and are a major component of human skin oils. (Wikipedia) De novo biosynthesis of triglycerides is also known as the phosphatidic acid pathway, and it is mainly associated with the liver and adipose tissue. All membrane-localized enzymes are coloured dark green in the image. First, dihydroxyacetone phosphate (or glycerone phosphate) from glycolysis is used by the cytosolic enzyme glycerol-3-phosphate dehydrogenase [NAD(+)] to synthesize sn-glycerol 3-phosphate. Second, the mitochondrial outer membrane enzyme glycerol-3-phosphate acyltransferase esterifies an acyl-group to the sn-1 position of sn-glycerol 3-phosphate to form 1-acyl-sn-glycerol 3-phosphate (lysophosphatidic acid or LPA). The next three steps are localized to the endoplasmic reticulum membrane. The enzyme 1-acyl-sn-glycerol-3-phosphate acyltransferase converts LPA into phosphatidic acid (1,2-diacyl-sn-glycerol 3-phosphate) by esterifying an acyl-group to the sn-2 position of the glycerol backbone. Next, magnesium-dependent phosphatidate phosphatase catalyzes the conversion of phosphatidic acid into diacylglycerol. Last, the enzyme diacylglycerol O-acyltransferase synthesizes triacylglycerol from diacylglycerol and a fatty acyl-CoA.

Reactions and transport
1. NADH + Dihydroxyacetone phosphate + Hydrogen Ion => NAD + Glycerol 3-phosphate; catalyst: Glycerol-3-phosphate dehydrogenase [NAD(+)], cytoplasmic (GPD1)
2. Eicosanoyl-CoA + Glycerol 3-phosphate => Coenzyme A + LPA(20:0/0:0); catalyst: Glycerol-3-phosphate acyltransferase 1, mitochondrial (GPAM)
3. LPA(20:0/0:0) + Dihomo-gamma-Linolenoyl-CoA => Coenzyme A + PA(20:0/20:3(8Z,11Z,14Z)); catalyst: 1-acyl-sn-glycerol-3-phosphate acyltransferase alpha (AGPAT1)
4. Water + PA(20:0/20:3(8Z,11Z,14Z)) => DG(20:0/20:3(8Z,11Z,14Z)/0:0) + Phosphate; catalyst: Phosphatidate phosphatase LPIN1 (LPIN1)
5. DG(20:0/20:3(8Z,11Z,14Z)/0:0) + Myristoleoyl-CoA => Coenzyme A + TG(20:0/20:3(8Z,11Z,14Z)/14:1(9Z)); catalyst: Diacylglycerol O-acyltransferase 1 (DGAT1)

Linked pathways
Glycolysis via Dihydroxyacetone phosphate

Proteins
Glycerol-3-phosphate acyltransferase 1, mitochondrial (GPAM, Q9HCL2); Glycerol-3-phosphate dehydrogenase [NAD(+)], cytoplasmic (GPD1, P21695); 1-acyl-sn-glycerol-3-phosphate acyltransferase alpha (AGPAT1, Q99943); Diacylglycerol O-acyltransferase 1 (DGAT1, O75907); Phosphatidate phosphatase LPIN1 (LPIN1, Q14693)

Metabolites
Coenzyme A; DG(20:0/20:3(8Z,11Z,14Z)/0:0); Dihomo-gamma-Linolenoyl-CoA; Dihydroxyacetone phosphate; Eicosanoyl-CoA; Glycerol 3-phosphate; Hydrogen Ion; LPA(20:0/0:0); Myristoleoyl-CoA; NAD; NADH; PA(20:0/20:3(8Z,11Z,14Z)); Phosphate; TG(20:0/20:3(8Z,11Z,14Z)/14:1(9Z)); Water

References
PMID 18238778, PMID 21873652, PMID 16214399, PMID 8944226, PMID 24549054, PMID 7772607, PMID 14702039, PMID 17974005